SRR9220773.asm1 (Gibbons-Lab/2021_microbiome_course_data): Glycolysis / Gluconeogenesis
Organism: an organism or community that the file does not name
25 reactions and 27 genes.
The model file names no subsystems; reactions are grouped by the subsystem or pathway that their identifiers have in BiGG, VMH, KEGG or MetaCyc, so a group may be only a fragment of its pathway.

reaction | equation | compartment | EC | gene rule | PMID
Alcohol dehydrogenase (ethanol, NADP) | Ethanol + NADP+ <-> Acetaldehyde + H+ + NADPH | cytosol | 1.1.1.1, 1.1.1.184, 1.1.1.2, 1.1.1.21, 1.1.1.71 | k141_15_77 or k141_20_210 or k141_20_545 | -
Enolase | D-Glycerate 2-phosphate <-> H2O + Phosphoenolpyruvate | cytosol | 4.2.1.11 | k141_20_398 | -
Pyruvate kinase | ADP + H+ + Phosphoenolpyruvate -> ATP + Pyruvate | cytosol | 2.7.1.40 | k141_20_364 | -
L-lactate dehydrogenase | L-Lactate + NAD+ <-> H+ + NADH + Pyruvate | cytosol | 1.1.1.27 | k141_20_1072 or k141_22_96 | -
Pyruvate dehydrogenase | CoA + NAD+ + Pyruvate -> Acetyl-CoA + CO2 + NADH | cytosol | 1.2.1.51, 1.2.4.1, 1.8.1.4, 2.3.1.12 | k141_20_61 | -
Phosphoenolpyruvate synthase | ATP + H2O + Pyruvate -> AMP + 2 H+ + Phosphoenolpyruvate + Phosphate | cytosol | 2.7.9.2 | k141_20_903 | -
Fructose-bisphosphate aldolase | D-Fructose 1,6-bisphosphate <-> Dihydroxyacetone phosphate + Glyceraldehyde 3-phosphate | cytosol | 4.1.2.13 | k141_20_1031 | -
Triose-phosphate isomerase | Dihydroxyacetone phosphate <-> Glyceraldehyde 3-phosphate | cytosol | 5.3.1.1 | k141_20_183 or k141_20_184 | -
Glyceraldehyde-3-phosphate dehydrogenase | Glyceraldehyde 3-phosphate + NAD+ + Phosphate <-> 3-Phospho-D-glyceroyl phosphate + H+ + NADH | cytosol | 1.2.1.12, 1.2.1.59 | k141_22_59 | -
Glyceraldehyde-3-phosphate dehydrogenase (NAD(P)+) (phosphorylating) | 3-Phospho-D-glyceroyl phosphate + H+ + NADPH -> Glyceraldehyde 3-phosphate + NADP+ + Phosphate | cytosol | 1.2.1.13, 1.2.1.59 | k141_22_59 | -
Phosphoglycerate kinase | 3-Phospho-D-glycerate + ATP <-> 3-Phospho-D-glyceroyl phosphate + ADP | cytosol | 2.7.2.3 | k141_20_184 | -
Fructose-bisphosphatase | D-Fructose 1,6-bisphosphate + H2O -> D-Fructose 6-phosphate + Phosphate | cytosol | 3.1.3.11 | k141_20_10 | -
Glucose 6 phosphate isomerase | Beta D glucose 6 phosphate <-> D-Fructose 6-phosphate | cytosol | 5.3.1.9 | k141_20_843 | -
Glucose-6-phosphate isomerase | D-Glucose 6-phosphate <-> D-Fructose 6-phosphate | cytosol | 5.3.1.9 | k141_20_843 | -
Glucose-6-phosphateisomerase,glycosome | Alpha-D-glucose 6 phosphate <-> D-Fructose 6-phosphate | cytosol | - | k141_20_843 | -
Glucose-1-phosphatase | D-Glucose 1-phosphate + H2O -> D-Glucose + Phosphate | cytosol | 3.1.3.10 | k141_20_10 or k141_20_245 or k141_20_95 | -
Hexokinase (D-glucose:ATP) | ATP + D-Glucose -> ADP + D-Glucose 6-phosphate + H+ | cytosol | 2.7.1.1, 2.7.1.2 | k141_20_48 or k141_22_74 or k141_2_24 or k141_2_28 | -
Glucose-6-phosphate phosphatase | D-Glucose 6-phosphate + H2O -> D-Glucose + Phosphate | cytosol | 3.1.3.58, 3.1.3.9 | k141_20_48 or k141_20_95 | -
Glucose-1-phosphatase | D-Glucose 1-phosphate + H2O -> D-Glucose + Phosphate | periplasm | 3.1.3.10 | k141_17_21 | -
Glycine-cleavage complex | Dihydrolipolprotein H2S2X + NAD+ -> H+ + Lipoylprotein S2X + NADH | cytosol | 1.8.1.4 | k141_15_145 or k141_20_61 | -
Glucose-1-phosphate adenylyltransferase | ATP + D-Glucose 1-phosphate + H+ -> ADPglucose + Diphosphate | cytosol | 2.7.7.27 | k141_20_309 | -
Glucokinase/hexokinase (glc-A) | ATP + Alpha D-glucose -> ADP + Alpha-D-glucose 6 phosphate + H+ | cytosol | - | k141_2_28 | -
Phosphoglycerate mutase | D-Glycerate 2-phosphate <-> 3-Phospho-D-glycerate | cytosol | 5.4.2.1, 5.4.2.11, 5.4.2.12 | k141_20_691 | -
1,4-alpha-glucan branching enzyme (glycogen -> bglycogen) | Glycogen C6H10O5 -> Branching glycogen | cytosol | 2.4.1.18 | k141_20_375 | -
Glycogen debranching enzyme (bglycogen -> glycogen) | Branching glycogen -> Glycogen C6H10O5 | cytosol | 2.4.1.18 | k141_20_346 | -

Genes: k141_15_77, k141_20_210, k141_20_545, k141_20_398, k141_20_1031, k141_20_10, k141_20_245, k141_20_95, k141_17_21, k141_20_843, k141_20_48, k141_22_59, k141_15_145, k141_20_61, k141_20_375, k141_20_346, k141_20_309, k141_2_28, k141_22_74, k141_2_24, k141_20_1072, k141_22_96, k141_20_184, k141_20_691, k141_20_903, k141_20_364, k141_20_183